Path2Models BMID000000140374: Ether lipid metabolism
Organism: Pantoea ananatis (strain LMG 20103)
4 reactions and 1 gene.
The model assigns no subsystems; reactions are grouped by the KEGG pathway of their KEGG reaction, so a group may be only a fragment of its pathway. Arrows are two-way because the pipeline did not curate directions.

1. Plasmanylcholine 2-acylhydrolase, EC 3.1.1.4
   1-alkyl-sn-glycero-3-phosphocholine + fatty acid anion <-> 2-acyl-1-alkyl-sn-glycero-3-phosphocholine + H2O  (intracellular)
   Genes: PANA_0176

2. Acyl-CoA:1-alkyl-sn-glycero-3-phosphocholine O-acyltransferase, EC 2.3.1.23, 2.3.1.63
   1-alkyl-sn-glycero-3-phosphocholine + acyl-CoA <-> CoA + 2-acyl-1-alkyl-sn-glycero-3-phosphocholine  (intracellular)
   Genes: PANA_0176

3. Plasmenylethanolamine 2-acylhydrolase, EC 3.1.1.4
   1-(alk-1-enyl)-sn-glycero-3-phosphoethanolamine + fatty acid anion <-> 1-(alk-1-enyl)-2-acyl-sn-glycero-3-phosphoethanolamine + H2O  (intracellular)
   Genes: PANA_0176

4. Acyl-CoA:1-alkenylglycerophosphoethanolamine O-acyltransferase, EC 2.3.1.121
   CoA + 1-(alk-1-enyl)-2-acyl-sn-glycero-3-phosphoethanolamine <-> acyl-CoA + 1-(alk-1-enyl)-sn-glycero-3-phosphoethanolamine  (intracellular)
   Genes: PANA_0176